De Novo Triacylglycerol Biosynthesis TG(18:1(9Z)/20:3(5Z,8Z,11Z)/20:1(11Z)) (SMP0155124)

Organism: Bos taurus
Category: Metabolite Pathway / Metabolic
Propagated by homology from SMP0022316

Summary:
A triglyceride (TG, triacylglycerol, TAG, or triacylglyceride) is an ester derived from glycerol and three fatty acids. Triglycerides are the main constituents of body fat in humans and other animals, as well as vegetable fat. They are also present in the blood to enable the bidirectional transference of adipose fat and blood glucose from the liver, and are a major component of human skin oils. (Wikipedia) De novo biosynthesis of triglycerides is also known as the phosphatidic acid pathway, and it is mainly associated with the liver and adipose tissue. All membrane-localized enzymes are coloured dark green in the image. First, dihydroxyacetone phosphate (or glycerone phosphate) from glycolysis is used by the cytosolic enzyme glycerol-3-phosphate dehydrogenase [NAD(+)] to synthesize sn-glycerol 3-phosphate. Second, the mitochondrial outer membrane enzyme glycerol-3-phosphate acyltransferase esterifies an acyl-group to the sn-1 position of sn-glycerol 3-phosphate to form 1-acyl-sn-glycerol 3-phosphate (lysophosphatidic acid or LPA). The next three steps are localized to the endoplasmic reticulum membrane. The enzyme 1-acyl-sn-glycerol-3-phosphate acyltransferase converts LPA into phosphatidic acid (1,2-diacyl-sn-glycerol 3-phosphate) by esterifying an acyl-group to the sn-2 position of the glycerol backbone. Next, magnesium-dependent phosphatidate phosphatase catalyzes the conversion of phosphatidic acid into diacylglycerol. Last, the enzyme diacylglycerol O-acyltransferase synthesizes triacylglycerol from diacylglycerol and a fatty acyl-CoA.

Reactions among these elements:
1. Dihydroxyacetone phosphate + NADH => Glycerol 3-phosphate + NAD; catalysed by Glycerol-3-phosphate dehydrogenase [NAD(+)], cytoplasmic (GPD1)
2. Oleoyl-CoA + Glycerol 3-phosphate => Coenzyme A + LysoPA(18:1(9Z)/0:0); catalysed by Glycerol-3-phosphate acyltransferase (GNPAT), glycerol-3-phosphate acyltransferase
3. LysoPA(18:1(9Z)/0:0) + Meadoyl-CoA => Coenzyme A + PA(18:1(9Z)/20:3(5Z,8Z,11Z)); catalysed by 1-Acyl-sn-glycerol-3-phosphate acyltransferase (AGPAT1)
4. PA(18:1(9Z)/20:3(5Z,8Z,11Z)) + Water => DG(18:1(9Z)/20:3(5Z,8Z,11Z)/0:0) + Phosphate; catalysed by Phosphatidate phosphatase
5. DG(18:1(9Z)/20:3(5Z,8Z,11Z)/0:0) + Gondoyl-CoA => TG(18:1(9Z)/20:3(5Z,8Z,11Z)/20:1(11Z)) + Coenzyme A; catalysed by Diacylglycerol O-acyltransferase

Proteins:
Glycerol-3-phosphate dehydrogenase [NAD(+)], cytoplasmic (GPD1, Q5EA88)

Metabolites:
Coenzyme A; DG(18:1(9Z)/20:3(5Z,8Z,11Z)/0:0); Dihydroxyacetone phosphate; Glycerol 3-phosphate; Gondoyl-CoA; Hydrogen Ion; LysoPA(18:1(9Z)/0:0); Meadoyl-CoA; NAD; NADH; Oleoyl-CoA; PA(18:1(9Z)/20:3(5Z,8Z,11Z)); Phosphate; TG(18:1(9Z)/20:3(5Z,8Z,11Z)/20:1(11Z)); Water

References:
PMID 16305752, PMID 16276094, PMID 11860120, PMID 19393038, PMID 11827942, PMID 12077321